Path2Models BMID000000142496: Carbon fixation in photosynthetic organisms
Organism: Tistrella mobilis (strain KA081020-065)
20 reactions and 18 genes.
The model assigns no subsystems; reactions are grouped by the KEGG pathway of their KEGG reaction, so a group may be only a fragment of its pathway. Arrows are two-way because the pipeline did not curate directions.

reaction | equation | compartment | EC | gene rule | PMID
MNXR2184_i: D-fructose-1,6-bisphosphate D-glyceraldehyde-3-phosphate-lyase (glycerone-phosphate-forming) | D-fructofuranose 1,6-bisphosphate(4-) ⇌ D-glyceraldehyde 3-phosphate + glycerone phosphate | intracellular | 4.1.2.13 | TMO_0881 | -
MNXR2549_i: D-glyceraldehyde-3-phosphate:NAD+ oxidoreductase (phosphorylating) | H(+) + NADH(2-) + 3-phosphonato-D-glyceroyl phosphate(4-) ⇌ D-glyceraldehyde 3-phosphate + NAD(+) + phosphate | intracellular | 1.2.1.12, 1.2.1.13, 1.2.1.59 | TMO_0884 or TMO_a0483 | -
MNXR5115_i: D-glyceraldehyde-3-phosphate aldose-ketose-isomerase | glycerone phosphate ⇌ D-glyceraldehyde 3-phosphate | intracellular | 5.3.1.1 | TMO_1750 | -
MNXR56324_i: Sedoheptulose-7-phosphate:D-glyceraldehyde-3-phosphate glycolaldehyde transferase | sedoheptulose 7-phosphate(2-) + D-glyceraldehyde 3-phosphate ⇌ D-xylulose 5-phosphate(2-) + D-ribose 5-phosphate | intracellular | 2.2.1.1 | TMO_0886 | -
MNXR55894_i: D-ribose-5-phosphate aldose-ketose-isomerase | D-ribulose 5-phosphate(2-) ⇌ D-ribose 5-phosphate | intracellular | 5.3.1.20, 5.3.1.6 | TMO_1826 | -
MNXR4653_i: D-Ribulose-5-phosphate 3-epimerase | D-xylulose 5-phosphate(2-) ⇌ D-ribulose 5-phosphate(2-) | intracellular | 5.1.3.1 | TMO_0102 | -
MNXR35646_i: D-Fructose 6-phosphate:D-glyceraldehyde-3-phosphate glycolaldehyde transferase | D-xylulose 5-phosphate(2-) + D-erythrose 4-phosphate(2-) ⇌ D-glyceraldehyde 3-phosphate + beta-D-fructofuranose 6-phosphate(2-) | intracellular | 2.2.1.1 | TMO_0886 | -
MNXR2550_i: D-glyceraldehyde-3-phosphate:NADP+ oxidoreductase (phosphorylating) | H(+) + 3-phosphonato-D-glyceroyl phosphate(4-) + NADPH ⇌ NADP(+) + D-glyceraldehyde 3-phosphate + phosphate | intracellular | 1.2.1.13, 1.2.1.59 | TMO_0884 or TMO_a0483 | -
MNXR3471_i: (S)-Malate:NADP+ oxidoreductase(oxaloacetate-decarboxylating) | CO(2) + pyruvate + NADPH ⇌ NADP(+) + (S)-malate | intracellular | 1.1.1.38, 1.1.1.39, 1.1.1.40, 4.1.1.3 | TMO_2592 or TMO_3502 | -
MNXR3464_i: (S)-malate:NAD+ oxidoreductase | H(+) + NADH(2-) + oxaloacetate ⇌ NAD(+) + (S)-malate | intracellular | 1.1.1.299, 1.1.1.37, 1.1.1.38 | TMO_3009 | -
MNXR3470_i: (S)-malate:NAD+ oxidoreductase (decarboxylating) | NAD(+) + (S)-malate ⇌ NADH(2-) + CO(2) + pyruvate | intracellular | 1.1.1.38, 1.1.1.39, 1.1.1.40, 4.1.1.3 | TMO_2592 or TMO_3502 | -
MNXR4381_i: phosphate:oxaloacetate carboxy-lyase (adding phosphate;phosphoenolpyruvate-forming) | H(+) + oxaloacetate + phosphate ⇌ CO(2) + H2O + phosphoenolpyruvate | intracellular | 4.1.1.31 | TMO_0414 | -
MNXR4383_i: ATP:oxaloacetate carboxy-lyase (transphosphorylating;phosphoenolpyruvate-forming) | CO(2) + ADP + phosphoenolpyruvate ⇌ ATP + oxaloacetate | intracellular | 4.1.1.49 | TMO_0414 | -
MNXR32641_i: L-Aspartate:2-oxoglutarate aminotransferase | oxaloacetate + L-glutamate ⇌ 2-oxoglutarate + L-aspartate(1-) | intracellular | 2.6.1.1 | TMO_b0349 or TMO_c0124 | -
MNXR32635_i: L-Alanine:2-oxoglutarate aminotransferase | pyruvate + L-glutamate ⇌ 2-oxoglutarate + L-alanine zwitterion | intracellular | 2.6.1.2 | TMO_0946 or TMO_b0349 or TMO_c0124 | -
MNXR3468_i: (S)-malate:NADP+ oxidoreductase | H(+) + oxaloacetate + NADPH ⇌ NADP(+) + (S)-malate | intracellular | 1.1.1.299, 1.1.1.82 | TMO_3009 | -
MNXR4389_i: ATP:pyruvate,phosphate phosphotransferase | pyruvate + ATP + phosphate ⇌ H(+) + diphosphate(3-) + AMP + phosphoenolpyruvate | intracellular | 2.7.9.1 | TMO_1662 or TMO_c0793 | -
MNXR39683_i: D-Fructose-1,6-bisphosphate 1-phosphohydrolase | H2O + D-fructofuranose 1,6-bisphosphate(4-) ⇌ beta-D-fructofuranose 6-phosphate(2-) + phosphate | intracellular | 3.1.3.11 | TMO_1942 | -
MNXR2186_i: Sedoheptulose 1,7-bisphosphate D-glyceraldehyde-3-phosphate-lyase | D-erythrose 4-phosphate(2-) + glycerone phosphate ⇌ sedoheptulose 1,7-bisphosphate(4-) | intracellular | 4.1.2.-, 4.1.2.13 | TMO_0881 | -
MNXR4189_i: ATP:3-phospho-D-glycerate 1-phosphotransferase | 3-phosphonato-D-glyceroyl phosphate(4-) + ADP ⇌ 3-phospho-D-glycerate + ATP | intracellular | 2.7.2.3 | TMO_0883 | -